Carotenoid biosynthesis - Brucella canis HSK A52141
KEGG pathway bsk00906
Organism: Brucella canis HSK A52141 (Prokaryotes > Bacteria > Alphaproteobacteria > Brucella)
Genes are placed on KEGG's reference pathway by orthology. The organism may not use every step.
Class: Metabolism > Metabolism of terpenoids and polyketides

Reactions:
Geranylgeranyl diphosphate => Prephytoene diphosphate. 2 Geranylgeranyl diphosphate <=> Diphosphate + Prephytoene diphosphate (R02065, EC 2.5.1.32). Catalysed by 15-cis-phytoene synthase: BCA52141_I0300.
Prephytoene diphosphate => 15-cis-Phytoene. Prephytoene diphosphate <=> Diphosphate + 15-cis-Phytoene (R04218, EC 2.5.1.32). Catalysed by 15-cis-phytoene synthase: BCA52141_I0300.
Prephytoene diphosphate => 15-cis-Phytoene. Prephytoene diphosphate <=> all-trans-Phytoene + Diphosphate (R07270, EC 2.5.1.32). Catalysed by 15-cis-phytoene synthase: BCA52141_I0300.
